One subsystem of 445970.5 (emmamglass/ProbioticsAndWomensHealth), a genome-scale metabolic model of Alistipes putredinis DSM 17216: 6 reactions and 5 genes.
The model file names no subsystems; reactions are grouped by the subsystem or pathway that their identifiers have in BiGG, VMH, KEGG or MetaCyc, so a group may be only a fragment of its pathway.
Gene identifiers with a prefix, such as afd:Alfi_3019, appear to be sequence matches in KEGG and can belong to other species.

1. 5-Formiminotetrahydrofolate:L-glutamate N-formiminotransferase, EC 2.1.2.5
   5-Formiminotetrahydrofolate + L-Glutamate <=> N-Formimino-L-glutamate + Tetrahydrofolate  (cytosol)
   Genes: afd:Alfi_3019

2. 4,5-Dihydro-4-oxo-5-imidazolepropanoate hydro-lyase, EC 4.2.1.49
   4-Imidazolone-5-propanoate <=> Urocanate + H2O  (cytosol)
   Genes: aok:A3BBH6_26840

3. Histidinol dehydrogenase, EC 1.1.1.23
   L-Histidinol + NAD <=> NADH + H+ + L-Histidinal  (cytosol)
   Genes: tpi:TREPR_3204

4. Histidinal dehydrogenase, EC 1.1.1.23
   L-Histidinal + H2O + NAD <=> L-Histidine + NADH + 2 H+  (cytosol)
   Genes: tpi:TREPR_3204

5. L-Histidine Ammonia-Lyase (Urocanate-Forming), EC 4.3.1.3
   L-Histidine => Urocanate + NH3  (cytosol)
   Genes: aok:A3BBH6_26850

6. 4-imidazolone-5-propanoate amidohydrolase, EC 3.5.2.7
   H2O + 4-Imidazolone-5-propanoate => N-Formimino-L-glutamate  (cytosol)
   Genes: afd:Alfi_3022

Genes: afd:Alfi_3019, aok:A3BBH6_26840, tpi:TREPR_3204, afd:Alfi_3022, aok:A3BBH6_26850

Subsystem: Histidine metabolism